L-serine biosynthesis II in an organism or community that the file does not name
Subsystem of bin1 (pavan-kumar-s/community_modelling), a genome-scale metabolic model of an organism or community that the file does not name. It holds 3 reactions and 4 genes.

reaction | equation | compartment | EC | gene rule | PMID
D-Glycerate-3-phosphate phosphohydrolase | H2O + 3-Phosphoglycerate => Phosphate + Glycerate | cytosol | 3.1.3.38 | NODE_3_110507_111919 | -
D-Glycerate:NAD+ 2-oxidoreductase | NAD + Glycerate <=> H+ + NADH + Hydroxypyruvate | cytosol | 1.1.1.81 | NODE_11_26462_27433 or NODE_22_136707_135772 or NODE_8_69060_68092 | -
D-Glycerate:NADP+ 2-oxidoreductase | NADP + Glycerate <=> H+ + NADPH + Hydroxypyruvate | cytosol | 1.1.1.81 | NODE_11_26462_27433 or NODE_22_136707_135772 or NODE_8_69060_68092 | -

Genes: NODE_11_26462_27433, NODE_22_136707_135772, NODE_8_69060_68092, NODE_3_110507_111919